Pathway: Biosynthesis of secondary metabolites - Streptomyces huangiella (part 2 of 2)
KEGG pathway shug01110
Organism: Streptomyces huangiella (Prokaryotes > Bacteria > Actinomycetota > Streptomyces)
Derived from the reference map by orthology, which does not show that the pathway is active here.
Only part of this genome's gene assignments is listed here.

## Further reactions
* L-Arogenate <=> L-Phenylalanine. L-Arogenate <=> L-Phenylalanine + H2O + CO2 (R00691, EC 4.2.1.51). Catalysed by prephenate dehydratase: pheA.
* N-Hydroxycadaverine => N1-Hydroxy-N1-succinylcadaverine. N-Hydroxycadaverine + Succinyl-CoA <=> N1-Hydroxy-N1-succinylcadaverine + CoA (R13599, EC 2.3.1.-). Catalysed by hydroxycadaverine acyltransferase: ABVG11_15075.
* L-Glutamate + L-Cysteine => gamma-L-Glutamyl-L-cysteine. ATP + L-Glutamate + L-Cysteine <=> ADP + Orthophosphate + gamma-L-Glutamyl-L-cysteine (R00894, EC 6.3.2.2). Catalysed by glutamate---cysteine ligase: egtA (ABVG11_35435).
* gamma-L-Glutamyl-L-cysteine + Hercynine => gamma-L-Glutamyl-S-(hercyn-2-yl)-L-cysteine S-oxide. Hercynine + gamma-L-Glutamyl-L-cysteine + Oxygen <=> gamma-L-Glutamyl-S-(hercyn-2-yl)-L-cysteine S-oxide + H2O (R11013, EC 1.14.99.50). Catalysed by gamma-glutamyl hercynylcysteine S-oxide synthase: egtB (ABVG11_35430).
* Ultra-long-chain mono-unsaturated trans-2-enoyl-[acyl-carrier protein] <=> Ultra-long-chain mono-unsaturated acyl-[acyl-carrier protein]. Ultra-long-chain mono-unsaturated acyl-[acyl-carrier protein] + NAD+ <=> Ultra-long-chain mono-unsaturated trans-2-enoyl-[acyl-carrier protein] + NADH + H+ (R13269, EC 1.3.1.118). Catalysed by meromycolic acid enoyl-[acyl-carrier protein] reductase: fabI (ABVG11_28950).
* Ultra-long-chain di-unsaturated trans-2-enoyl-[acyl-carrier protein] <=> Ultra-long-chain di-unsaturated acyl-[acyl-carrier protein]. Ultra-long-chain di-unsaturated acyl-[acyl-carrier protein] + NAD+ <=> Ultra-long-chain di-unsaturated trans-2-enoyl-[acyl-carrier protein] + NADH + H+ (R13273, EC 1.3.1.118). Catalysed by meromycolic acid enoyl-[acyl-carrier protein] reductase: fabI.
* Acetyl-CoA <=> Malonyl-CoA. ATP + Acetyl-CoA + HCO3- <=> ADP + Orthophosphate + Malonyl-CoA (R00742, EC 6.4.1.2). Catalysed by acetyl-CoA carboxylase carboxyl transferase subunit beta: accD (ABVG11_08830).
* Propanoyl-CoA + Acetyl-CoA <=> 2-Methylacetoacetyl-CoA. Propanoyl-CoA + Acetyl-CoA <=> CoA + 2-Methylacetoacetyl-CoA (R00927, EC 2.3.1.16). Catalysed by acetyl-CoA acyltransferase: ABVG11_04060, ABVG11_26320.
* cis-beta-D-Glucosyl-2-hydroxycinnamate <=> cis-2-Hydroxycinnamate. cis-beta-D-Glucosyl-2-hydroxycinnamate + H2O <=> cis-2-Hydroxycinnamate + D-Glucose (R04998, EC 3.2.1.21). Catalysed by beta-glucosidase: ABVG11_23345.
* Pyruvate <=> Phosphoenolpyruvate. ATP + Pyruvate <=> ADP + Phosphoenolpyruvate (R00200, EC 2.7.1.40). Catalysed by pyruvate kinase: pyk (ABVG11_12235), pyk (ABVG11_28140).
* Pyruvate <=> Acetyl-CoA. Pyruvate + CoA + NAD+ <=> Acetyl-CoA + CO2 + NADH + H+ (R00209, EC 1.2.1.104). Catalysed by pyruvate dehydrogenase E2 component (dihydrolipoyllysine-residue acetyltransferase): sucB (ABVG11_27310).
* Pyruvate <=> Acetyl-CoA. 2 Reduced ferredoxin + Acetyl-CoA + CO2 + 2 H+ <=> 2 Oxidized ferredoxin + Pyruvate + CoA (R01196, EC 1.2.7.11). Catalysed by 2-oxoglutarate/2-oxoacid ferredoxin oxidoreductase subunit beta: ABVG11_16400.
* Sinapyl alcohol <=> Syringyl lignin (R03919, EC 1.11.1.21). Catalysed by catalase-peroxidase: katG (ABVG11_32150).
* 3-Dimethylallyl-4-hydroxybenzoate + 3-Amino-4,7-dihydroxy-8-chlorocoumarin <=> Chlorobiocic acid. 3-Amino-4,7-dihydroxy-8-chlorocoumarin + 3-Dimethylallyl-4-hydroxybenzoate <=> Chlorobiocic acid (R06776). Catalysed by 8-demethylnovobiocic acid synthase: ABVG11_20140.
* 3-Dimethylallyl-4-hydroxybenzoate + 3-Amino-4,7-dihydroxycoumarin <=> 8-Demethylnovobiocic acid. ATP + 3-Dimethylallyl-4-hydroxybenzoate + 3-Amino-4,7-dihydroxycoumarin <=> AMP + Diphosphate + 8-Demethylnovobiocic acid (R10453, EC 6.3.1.15). Catalysed by 8-demethylnovobiocic acid synthase: ABVG11_20140.
* 3-Methylpyrrole-2,4-dicarboxylic acid + 3-Amino-4,7-dihydroxycoumarin <=> 5-[[(4,7-Dihydroxy-2-oxo-2H-1-benzopyran-3-yl)amino]carbonyl]-4-methyl-1H-pyrrole-3-carboxylate. 3-Methylpyrrole-2,4-dicarboxylic acid + 3-Amino-4,7-dihydroxycoumarin + ATP <=> 5-[[(4,7-Dihydroxy-2-oxo-2H-1-benzopyran-3-yl)amino]carbonyl]-4-methyl-1H-pyrrole-3-carboxylate + AMP + Diphosphate (R06777). Catalysed by 8-demethylnovobiocic acid synthase: ABVG11_20140.
* 5-[[(4,7-Dihydroxy-2-oxo-2H-1-benzopyran-3-yl)amino]carbonyl]-4-methyl-1H-pyrrole-3-carboxylate <=> Coumermic acid. 5-[[(4,7-Dihydroxy-2-oxo-2H-1-benzopyran-3-yl)amino]carbonyl]-4-methyl-1H-pyrrole-3-carboxylate + 3-Amino-4,7-dihydroxycoumarin + ATP + 2 S-Adenosyl-L-methionine <=> Coumermic acid + AMP + Diphosphate + 2 S-Adenosyl-L-homocysteine (R06778). Catalysed by 8-demethylnovobiocic acid synthase: ABVG11_20140.
* Coniferyl alcohol <=> Guaiacyl lignin (R02596, EC 1.11.1.21). Catalysed by catalase-peroxidase: katG.
* 4-Coumaryl alcohol <=> p-Hydroxyphenyl lignin (R04007, EC 1.11.1.21). Catalysed by catalase-peroxidase: katG.
* all-trans-Neurosporene <=> beta-Zeacarotene (R04801, EC 5.5.1.19). Catalysed by lycopene beta-cyclase: ABVG11_33040.
* Dimethylallyl diphosphate <=> tRNA containing 6-isopentenyladenosine. Dimethylallyl diphosphate + tRNA adenine <=> Diphosphate + tRNA containing 6-isopentenyladenosine (R01122, EC 2.5.1.75). Catalysed by tRNA dimethylallyltransferase: miaA (ABVG11_10645).
* 3-[(1-Carboxyvinyl)oxy]benzoate <=> 6-Amino-6-deoxyfutalosine. S-Adenosyl-L-methionine + 3-[(1-Carboxyvinyl)oxy]benzoate + H2O <=> 6-Amino-6-deoxyfutalosine + L-Methionine + HCO3- (R10667, EC 2.5.1.120). Catalysed by aminodeoxyfutalosine synthase: mqnE (ABVG11_16620).
* Dehypoxanthine futalosine <=> Cyclic dehypoxanthine futalosine. Dehypoxanthine futalosine + S-Adenosyl-L-methionine <=> Cyclic dehypoxanthine futalosine + 5'-Deoxyadenosine + L-Methionine (R08588, EC 1.21.98.1). Catalysed by cyclic dehypoxanthinyl futalosine synthase: mqnC (ABVG11_16575).
* L-Valine <=> 3-Methyl-2-oxobutanoic acid. L-Valine + Pyruvate <=> 3-Methyl-2-oxobutanoic acid + L-Alanine (R01215, EC 2.6.1.66). Catalysed by alanine-synthesizing transaminase: ABVG11_14265.
* 2-Oxoglutarate <=> Succinyl-CoA. 2 Reduced ferredoxin + Succinyl-CoA + CO2 + 2 H+ <=> 2 Oxidized ferredoxin + 2-Oxoglutarate + CoA (R01197, EC 1.2.7.11, 1.2.7.3). Catalysed by 2-oxoglutarate/2-oxoacid ferredoxin oxidoreductase subunit beta: ABVG11_16400.
* L-Glutamate <=> 2-Oxoglutarate. 2 L-Glutamate + NADP+ <=> L-Glutamine + 2-Oxoglutarate + NADPH + H+ (R00114, EC 1.4.1.13). Catalysed by glutamate synthase (NADPH) large chain: gltB (ABVG11_28070).
* L-Glutamate <=> L-Glutamyl 5-phosphate. ATP + L-Glutamate <=> ADP + L-Glutamyl 5-phosphate (R00239, EC 2.7.2.11). Catalysed by glutamate 5-kinase: proB (ABVG11_25145).
* N-Acetyl-L-glutamate <=> N-Acetyl-L-glutamate 5-phosphate. ATP + N-Acetyl-L-glutamate <=> ADP + N-Acetyl-L-glutamate 5-phosphate (R02649, EC 2.7.2.8). Catalysed by acetylglutamate kinase: argB (ABVG11_07835).
* Uroporphyrinogen I <=> Coproporphyrinogen I. Uroporphyrinogen I <=> Coproporphyrinogen I + 4 CO2 (R04972, EC 4.1.1.37). Catalysed by uroporphyrinogen decarboxylase: hemE.
* Coproporphyrinogen III <=> Coproporphyrin III. Coproporphyrinogen III + 3 Oxygen <=> Coproporphyrin III + 3 Hydrogen peroxide (R04178, EC 1.3.3.15). Catalysed by protoporphyrinogen/coproporphyrinogen III oxidase: hemG.
* L-Serine <=> O-Phospho-L-serine. O-Phospho-L-serine + H2O <=> L-Serine + Orthophosphate (R00582, EC 3.1.3.3). Catalysed by phosphoserine phosphatase: serB (ABVG11_28985).
* O-Phospho-L-serine <=> 3-Phosphonooxypyruvate. O-Phospho-L-serine + 2-Oxoglutarate <=> 3-Phosphonooxypyruvate + L-Glutamate (R04173, EC 2.6.1.52). Catalysed by phosphoserine aminotransferase: serC (ABVG11_21580).
* L-Homocysteine <=> L-Methionine. 5-Methyltetrahydrofolate + L-Homocysteine <=> Tetrahydrofolate + L-Methionine (R00946, EC 2.1.1.13). Catalysed by 5-methyltetrahydrofolate--homocysteine methyltransferase: metH (ABVG11_30050).
* 2-(2'-Methylthio)ethylmalic acid <=> 3-(2'-Methylthio)ethylmalic acid (R08620, EC 4.2.1.170). Catalysed by 3-isopropylmalate/(R)-2-methylmalate dehydratase large subunit: leuC.
* L-Homocysteine <=> L-Methionine. 5-Methyltetrahydropteroyltri-L-glutamate + L-Homocysteine <=> Tetrahydropteroyltri-L-glutamate + L-Methionine (R04405, EC 2.1.1.14). Catalysed by 5-methyltetrahydropteroyltriglutamate--homocysteine methyltransferase: metE (ABVG11_30665).
* L-Homocysteine <=> L-Methionine. S-Methyl-L-methionine + L-Homocysteine <=> 2 L-Methionine (R11063, EC 2.1.1.10). Catalysed by homocysteine S-methyltransferase: mmuM (ABVG11_10175).
* 2-Phospho-D-glycerate <=> Phosphoenolpyruvate. 2-Phospho-D-glycerate <=> Phosphoenolpyruvate + H2O (R00658, EC 4.2.1.11). Catalysed by enolase 1/2/3: eno (ABVG11_22730).
* Ammonia <=> L-Glutamine. L-Glutamine + H2O <=> L-Glutamate + Ammonia (R00256, EC 3.5.1.2, 6.3.5.5). Catalysed by carbamoyl-phosphate synthase large subunit: carB; carbamoyl-phosphate synthase small subunit: carA; phosphoribosylformylglycinamidine synthase subunit PurQ / glutaminase: purQ (ABVG11_17620).
* L-Proline <=> (S)-1-Pyrroline-5-carboxylate. L-Proline + NAD+ <=> (S)-1-Pyrroline-5-carboxylate + NADH + H+ (R01248, EC 1.5.1.2). Catalysed by pyrroline-5-carboxylate reductase: proC (ABVG11_16875).
* L-Proline <=> (S)-1-Pyrroline-5-carboxylate. L-Proline + NADP+ <=> (S)-1-Pyrroline-5-carboxylate + NADPH + H+ (R01251, EC 1.5.1.2). Catalysed by pyrroline-5-carboxylate reductase: proC.
* ATP + Glycerol <=> ADP + sn-Glycerol 3-phosphate (R00847, EC 2.7.1.30). Catalysed by glycerol kinase: glpK (ABVG11_04725), glpK (ABVG11_05975), glpK (ABVG11_30035), glpK (ABVG11_33405).
* N-Acetyl-L-glutamate 5-semialdehyde <=> N-Acetyl-L-glutamate 5-phosphate. N-Acetyl-L-glutamate 5-semialdehyde + Orthophosphate + NADP+ <=> N-Acetyl-L-glutamate 5-phosphate + NADPH + H+ (R03443, EC 1.2.1.38). Catalysed by N-acetyl-gamma-glutamyl-phosphate reductase: argC (ABVG11_07845).
* D-Fructose 6-phosphate <=> D-Fructose 1,6-bisphosphate. ATP + D-Fructose 6-phosphate <=> ADP + D-Fructose 1,6-bisphosphate (R00756, EC 2.7.1.11). Catalysed by ATP-dependent phosphofructokinase / diphosphate-dependent phosphofructokinase: ABVG11_12220.
* D-Glyceraldehyde 3-phosphate <=> Glycerone phosphate (R01015, EC 5.3.1.1). Catalysed by triosephosphate isomerase (TIM): tpiA (ABVG11_28410).
* D-Glyceraldehyde 3-phosphate <=> 3-Phospho-D-glyceroyl phosphate. D-Glyceraldehyde 3-phosphate + Orthophosphate + NAD+ <=> 3-Phospho-D-glyceroyl phosphate + NADH + H+ (R01061, EC 1.2.1.12). Catalysed by glyceraldehyde 3-phosphate dehydrogenase (phosphorylating): gap (ABVG11_36115).
* D-Ribose 5-phosphate <=> D-Ribulose 5-phosphate (R01056, EC 5.3.1.6). Catalysed by ribose 5-phosphate isomerase B: ABVG11_24970.
* D-Glyceraldehyde 3-phosphate + Sedoheptulose 7-phosphate <=> D-Erythrose 4-phosphate + D-Fructose 6-phosphate. Sedoheptulose 7-phosphate + D-Glyceraldehyde 3-phosphate <=> D-Erythrose 4-phosphate + D-Fructose 6-phosphate (R08575, EC 2.2.1.2). Catalysed by transaldolase: tal (ABVG11_28450).
* D-Fructose 6-phosphate <=> D-Fructose 1,6-bisphosphate. D-Fructose 1,6-bisphosphate + H2O <=> D-Fructose 6-phosphate + Orthophosphate (R00762, EC 3.1.3.11). Catalysed by fructose-1,6-bisphosphatase II: glpX (ABVG11_14010).
* D-Fructose 6-phosphate <=> D-Fructose 1,6-bisphosphate. Diphosphate + D-Fructose 6-phosphate <=> Orthophosphate + D-Fructose 1,6-bisphosphate (R00764, EC 2.7.1.90). Catalysed by ATP-dependent phosphofructokinase / diphosphate-dependent phosphofructokinase: ABVG11_12220.
* Indole <=> L-Tryptophan. L-Serine + Indole <=> L-Tryptophan + H2O (R00674, EC 4.2.1.20). Catalysed by tryptophan synthase alpha chain: trpA.
* Urea-1-carboxylate <=> CO2. Urea-1-carboxylate + H2O <=> 2 CO2 + 2 Ammonia (R00005, EC 3.5.1.54). Catalysed by allophanate hydrolase: atzF (ABVG11_03035).
* Isocitrate <=> Oxalosuccinate. Isocitrate + NADP+ <=> Oxalosuccinate + NADPH + H+ (R01899, EC 1.1.1.42). Catalysed by isocitrate dehydrogenase: ABVG11_07890.
* Oxalosuccinate <=> 2-Oxoglutarate. Oxalosuccinate <=> 2-Oxoglutarate + CO2 (R00268, EC 1.1.1.42). Catalysed by isocitrate dehydrogenase: ABVG11_07890.
* alpha-D-Glucose 6-phosphate <=> beta-D-Glucose 6-phosphate (R02739, EC 5.3.1.9). Catalysed by glucose-6-phosphate isomerase: pgi (ABVG11_28430).
* beta-D-Glucose 6-phosphate <=> D-Glucono-1,5-lactone 6-phosphate. beta-D-Glucose 6-phosphate + NADP+ <=> D-Glucono-1,5-lactone 6-phosphate + NADPH + H+ (R02736, EC 1.1.1.363, 1.1.1.49). Catalysed by glucose-6-phosphate 1-dehydrogenase: zwf (ABVG11_28445).
* D-Glucono-1,5-lactone 6-phosphate <=> 6-Phospho-D-gluconate. D-Glucono-1,5-lactone 6-phosphate + H2O <=> 6-Phospho-D-gluconate (R02035, EC 3.1.1.31). Catalysed by 6-phosphogluconolactonase: pgl (ABVG11_28435).
* 6-Phospho-D-gluconate <=> D-Ribulose 5-phosphate. 6-Phospho-D-gluconate + NADP+ <=> D-Ribulose 5-phosphate + CO2 + NADPH + H+ (R01528, EC 1.1.1.44). Catalysed by 6-phosphogluconate dehydrogenase: gnd (ABVG11_18720), gndA (ABVG11_35090).
* 6-Phospho-D-gluconate <=> D-Ribulose 5-phosphate. 6-Phospho-D-gluconate + NAD+ <=> D-Ribulose 5-phosphate + CO2 + NADH + H+ (R10221, EC 1.1.1.343). Catalysed by 6-phosphogluconate dehydrogenase: gnd, gndA.
* beta-D-Glucose 6-phosphate <=> D-Glucono-1,5-lactone 6-phosphate. beta-D-Glucose 6-phosphate + NAD+ <=> D-Glucono-1,5-lactone 6-phosphate + NADH + H+ (R10907, EC 1.1.1.363). Catalysed by glucose-6-phosphate 1-dehydrogenase: zwf.
* alpha-D-Glucose 6-phosphate <=> beta-D-Fructose 6-phosphate (R02740, EC 5.3.1.9). Catalysed by glucose-6-phosphate isomerase: pgi.
* alpha-D-Glucose 6-phosphate <=> D-Fructose 6-phosphate (R13199, EC 5.3.1.9). Catalysed by glucose-6-phosphate isomerase: pgi.
* D-Gluconic acid <=> 6-Phospho-D-gluconate. ATP + D-Gluconic acid <=> ADP + 6-Phospho-D-gluconate (R01737, EC 2.7.1.12). Catalysed by gluconokinase: ABVG11_22315.
* D-Glucose 6-phosphate <=> D-Fructose 6-phosphate (R00771, EC 5.3.1.9). Catalysed by glucose-6-phosphate isomerase: pgi.
* Starch <=> D-Glucose 1-phosphate. Starch + Orthophosphate <=> Amylose + D-Glucose 1-phosphate (R02111, EC 2.4.1.1). Catalysed by glycogen phosphorylase: glgP (ABVG11_12110); 4-alpha-glucanotransferase: malQ (ABVG11_24895).
* Starch <=> Maltose + Dextrin. Starch <=> Dextrin + Maltose (R02112, EC 3.2.1.1). Catalysed by alpha-amylase: ABVG11_35600; maltose alpha-D-glucosyltransferase / alpha-amylase: treS (ABVG11_12130).
* Maltodextrin <=> Maltose. Maltodextrin + H2O <=> Maltose (R11262, EC 3.2.1.1). Catalysed by alpha-amylase: ABVG11_35600; maltose alpha-D-glucosyltransferase / alpha-amylase: treS.
* Succinate <=> Succinyl-CoA. ATP + Succinate + CoA <=> ADP + Orthophosphate + Succinyl-CoA (R00405, EC 6.2.1.5). Catalysed by succinyl-CoA synthetase alpha subunit: sucD (ABVG11_22010); succinyl-CoA synthetase beta subunit: sucC (ABVG11_22005).
* IMP <=> 1-(5'-Phosphoribosyl)-5-formamido-4-imidazolecarboxamide. IMP + H2O <=> 1-(5'-Phosphoribosyl)-5-formamido-4-imidazolecarboxamide (R01127, EC 3.5.4.10). Catalysed by phosphoribosylaminoimidazolecarboxamide formyltransferase / IMP cyclohydrolase: purH (ABVG11_22030).
* IMP <=> Xanthosine 5'-phosphate. IMP + NAD+ + H2O <=> Xanthosine 5'-phosphate + NADH + H+ (R01130, EC 1.1.1.205). Catalysed by IMP dehydrogenase: guaB (ABVG11_15680).
* Xanthosine 5'-phosphate <=> Xanthine. Xanthosine 5'-phosphate + Diphosphate <=> Xanthine + 5-Phospho-alpha-D-ribose 1-diphosphate (R02142, EC 2.4.2.8). Catalysed by hypoxanthine phosphoribosyltransferase: hpt (ABVG11_20445).
* Sulfate <=> Adenylyl sulfate. ATP + Sulfate <=> Diphosphate + Adenylyl sulfate (R00529, EC 2.7.7.4). Catalysed by sulfate adenylyltransferase subunit 1: ABVG11_09570; sulfate adenylyltransferase subunit 2: cysD (ABVG11_09565).
* L-Asparagine <=> L-Aspartate. ATP + L-Aspartate + L-Glutamine + H2O <=> AMP + Diphosphate + L-Asparagine + L-Glutamate (R00578, EC 6.3.5.4). Catalysed by asparagine synthase (glutamine-hydrolysing): asnB (ABVG11_18160), asnB (ABVG11_30510).
* 5-Phosphoribosylamine <=> 5-Phospho-alpha-D-ribose 1-diphosphate. 5-Phosphoribosylamine + Diphosphate + L-Glutamate <=> L-Glutamine + 5-Phospho-alpha-D-ribose 1-diphosphate + H2O (R01072, EC 2.4.2.14). Catalysed by amidophosphoribosyltransferase: purF (ABVG11_17600).
* beta-D-Glucose <=> beta-D-Glucose 6-phosphate. Polyphosphate + beta-D-Glucose <=> Polyphosphate + beta-D-Glucose 6-phosphate (R02187, EC 2.7.1.63). Catalysed by polyphosphate glucokinase: ppgK (ABVG11_13980).
* alpha-D-Glucose <=> alpha-D-Glucose 6-phosphate. Polyphosphate + alpha-D-Glucose <=> Polyphosphate + alpha-D-Glucose 6-phosphate (R02189, EC 2.7.1.63). Catalysed by polyphosphate glucokinase: ppgK.
* Prunasin <=> Mandelonitrile. Prunasin + H2O <=> Mandelonitrile + D-Glucose (R02558, EC 3.2.1.21). Catalysed by beta-glucosidase: ABVG11_23345.
* Prunasin <=> Amygdalin. Prunasin + D-Glucose <=> Amygdalin + H2O (R02985, EC 3.2.1.21). Catalysed by beta-glucosidase: ABVG11_23345.
* (S)-3-Hydroxybutanoyl-CoA <=> Crotonoyl-CoA. (S)-3-Hydroxybutanoyl-CoA <=> Crotonoyl-CoA + H2O (R03026, EC 4.2.1.17). Catalysed by enoyl-CoA hydratase: ABVG11_12050.
* 5'-Phosphoribosylglycinamide <=> 5'-Phosphoribosyl-N-formylglycinamide. 10-Formyltetrahydrofolate + 5'-Phosphoribosylglycinamide <=> Tetrahydrofolate + 5'-Phosphoribosyl-N-formylglycinamide (R04325, EC 2.1.2.2). Catalysed by phosphoribosylglycinamide formyltransferase 1: purN (ABVG11_22025).
* 5'-Phosphoribosyl-N-formylglycinamide <=> 2-(Formamido)-N1-(5'-phosphoribosyl)acetamidine. ATP + 5'-Phosphoribosyl-N-formylglycinamide + L-Glutamine + H2O <=> ADP + Orthophosphate + 2-(Formamido)-N1-(5'-phosphoribosyl)acetamidine + L-Glutamate (R04463, EC 6.3.5.3). Catalysed by phosphoribosylformylglycinamidine synthase subunit PurS: purS (ABVG11_17625); phosphoribosylformylglycinamidine synthase subunit PurQ / glutaminase: purQ; phosphoribosylformylglycinamidine synthase subunit PurL: purL (ABVG11_17615).
* 2-(Formamido)-N1-(5'-phosphoribosyl)acetamidine <=> Aminoimidazole ribotide. ATP + 2-(Formamido)-N1-(5'-phosphoribosyl)acetamidine <=> ADP + Orthophosphate + Aminoimidazole ribotide (R04208, EC 6.3.3.1). Catalysed by phosphoribosylformylglycinamidine cyclo-ligase: purM (ABVG11_17595).
* Aminoimidazole ribotide <=> 5-Carboxyamino-1-(5-phospho-D-ribosyl)imidazole. ATP + Aminoimidazole ribotide + HCO3- <=> ADP + Orthophosphate + 5-Carboxyamino-1-(5-phospho-D-ribosyl)imidazole (R07404, EC 6.3.4.18). Catalysed by 5-(carboxyamino)imidazole ribonucleotide synthase: ABVG11_22915.
* 1-(5'-Phosphoribosyl)-5-amino-4-(N-succinocarboxamide)-imidazole <=> 1-(5'-Phosphoribosyl)-5-amino-4-imidazolecarboxamide. 1-(5'-Phosphoribosyl)-5-amino-4-(N-succinocarboxamide)-imidazole <=> Fumarate + 1-(5'-Phosphoribosyl)-5-amino-4-imidazolecarboxamide (R04559, EC 4.3.2.2). Catalysed by adenylosuccinate lyase: purB (ABVG11_05235).
* 1-(5'-Phosphoribosyl)-5-amino-4-imidazolecarboxamide <=> 1-(5'-Phosphoribosyl)-5-formamido-4-imidazolecarboxamide. 10-Formyltetrahydrofolate + 1-(5'-Phosphoribosyl)-5-amino-4-imidazolecarboxamide <=> Tetrahydrofolate + 1-(5'-Phosphoribosyl)-5-formamido-4-imidazolecarboxamide (R04560, EC 2.1.2.3). Catalysed by phosphoribosylaminoimidazolecarboxamide formyltransferase / IMP cyclohydrolase: purH.
* (2S,3S)-3-Hydroxy-2-methylbutanoyl-CoA <=> 2-Methylbut-2-enoyl-CoA. (2S,3S)-3-Hydroxy-2-methylbutanoyl-CoA <=> 2-Methylbut-2-enoyl-CoA + H2O (R04204, EC 4.2.1.17). Catalysed by enoyl-CoA hydratase: ABVG11_12050.
* Diplopterol <=> Squalene. Squalene + H2O <=> Diplopterol (R07323, EC 4.2.1.129). Catalysed by squalene-hopene/tetraprenyl-beta-curcumene cyclase: shc (ABVG11_08205).
* Butanoyl-CoA <=> Crotonoyl-CoA. Butanoyl-CoA + NADP+ <=> Crotonoyl-CoA + NADPH + H+ (R09738, EC 1.3.1.86). Catalysed by crotonyl-CoA reductase: ccrA (ABVG11_04165), ccrA (ABVG11_09025), ccrA (ABVG11_36690).
* Links Very-long-chain acyl-[acyl-carrier protein] and Very-long-chain trans-2-enoyl-[acyl-carrier protein]. Very-long-chain acyl-[acyl-carrier protein] + NAD+ <=> Very-long-chain trans-2-enoyl-[acyl-carrier protein] + NADH + H+ (R13265, EC 1.3.1.118). Catalysed by meromycolic acid enoyl-[acyl-carrier protein] reductase: fabI.
* UDP-glucose <=> D-Glucose 1-phosphate. UTP + D-Glucose 1-phosphate <=> Diphosphate + UDP-glucose (R00289, EC 2.7.7.9). Catalysed by UTP--glucose-1-phosphate uridylyltransferase: galU (ABVG11_14920).
* Sucrose <=> D-Fructose. Sucrose + H2O <=> D-Fructose + D-Glucose (R00801, EC 3.2.1.20). Catalysed by alpha-glucosidase: ABVG11_27100.
* alpha,alpha'-Trehalose 6-phosphate <=> alpha,alpha-Trehalose. alpha,alpha'-Trehalose 6-phosphate + H2O <=> alpha,alpha-Trehalose + Orthophosphate (R02778, EC 3.1.3.12). Catalysed by trehalose 6-phosphate phosphatase: otsB (ABVG11_21325).
* (S)-3-Methyl-2-oxopentanoic acid + Enzyme N6-(lipoyl)lysine <=> [Dihydrolipoyllysine-residue (2-methylpropanoyl)transferase] S-(2-methylbutanoyl)dihydrolipoyllysine + CO2 (R04225, EC 1.2.4.4). Catalysed by 2-oxoisovalerate dehydrogenase E1 component subunit alpha: pdhA (ABVG11_18400), pdhA (ABVG11_18465).
* Long-chain acyl-[acyl-carrier protein] + NAD+ <=> Long-chain trans-2-enoyl-[acyl-carrier protein] + NADH + H+ (R13261, EC 1.3.1.118). Catalysed by meromycolic acid enoyl-[acyl-carrier protein] reductase: fabI.

## Other genes on the map
* ppdK (ABVG11_25640): pyruvate, orthophosphate dikinase [K01006; EC 2.7.9.1]
* egtC (ABVG11_35425): gamma-glutamyl hercynylcysteine S-oxide hydrolase [K07008; EC 3.5.1.118]
* ABVG11_31040: isocyanide synthase family protein [K22952; EC 4.1.99.24]

## Modules complete in this genome
* Valine/isoleucine biosynthesis, pyruvate => valine / 2-oxobutanoate => isoleucine (M00019)
* C10-C20 isoprenoid biosynthesis, bacteria (M00364)
* C10-C20 isoprenoid biosynthesis, archaea (M00365)
* Histidine biosynthesis, PRPP => histidine (M00026)
* Glyoxylate cycle (M00012)
* Heme biosynthesis, plants and bacteria, glutamate => heme (M00121)
* C5 isoprenoid biosynthesis, non-mevalonate pathway (M00096)
* Leucine biosynthesis, 2-oxoisovalerate => 2-oxoisocaproate (M00432)
* Ornithine-ammonia cycle (M00978)
